Alanine and aspartate metabolism in Streptococcus agalactiae MRI Z1 200
Subsystem of AGORA2 Streptococcus agalactiae MRI Z1 200, a genome-scale metabolic model of Streptococcus agalactiae MRI Z1 200, version 2.01. It holds 8 reactions and 8 genes.

1. Alanine Racemase (ALAR), EC 5.1.1.1
   L-alanine <=> D-alanine  (cytosol)
   Genes: 1154837.3.1746.peg
   Rhea 20252; KEGG R00401; MetaNetX MNXR95693

2. D-alanine--D-alanine ligase (EC 6.3.2.4) (ALAALA)
   2 D-alanine + ATP => ADP + D-Alanyl-D-alanine + H+ + phosphate  (cytosol)
   MetaNetX MNXR614

3. N-Acetyl-L-Aspartate Amidohydrolase (NACASPAH), EC 3.5.1.15
   N-acetyl-L-aspartate(2-) + H2O => Acetate + L-aspartate  (cytosol)
   Genes: SAG0113_RS0108900
   MetaNetX MNXR101806

4. argininosuccinate synthase, reversible (ARGSSr), EC 6.3.4.5
   L-aspartate + ATP + L-citrulline <=> AMP + N(omega)-(L-Arginino)succinate + H+ + Diphosphate  (cytosol)
   Genes: 1154837.3.1336_23.peg
   MetaNetX MNXR783

5. Argininosuccinate Lyase (ARGSL), EC 4.3.2.1
   N(omega)-(L-Arginino)succinate <=> L-arginine + Fumarate  (cytosol)
   Genes: 1154837.3.1335_26.peg or 1154837.3.416_25.peg
   Rhea 24023; KEGG R01086; MetaNetX MNXR95948

6. asparagine synthetase (ASNS2), EC 6.3.1.1
   L-aspartate + ATP + Ammonium => AMP + L-asparagine + H+ + Diphosphate  (cytosol)
   Genes: 1154837.3.1035.peg
   MetaNetX MNXR81756

7. L-Asparagine Amidohydrolase / Cyanoamino Acid Metabolism / Nitrogen Metabolism Ec:3.5.1.1 Ec:3.5.1.38 (r0127)
   L-asparagine + H2O => L-aspartate + Ammonium  (cytosol)
   Genes: 1154837.3.1751_15.peg
   MetaNetX MNXR81754

8. Aspartate Transaminase (ASPTA), EC 2.6.1.1
   2-Oxoglutarate + L-aspartate <=> L-glutamate + Oxaloacetate  (cytosol)
   Genes: 1154837.3.1109.peg
   Rhea 21827; KEGG R00355; MetaNetX MNXR96079